Riboflavin metabolism - Escherichia coli O104:H4 2009EL-2071 (EAEC)
KEGG pathway eso00740
Organism: Escherichia coli O104:H4 2009EL-2071 (EAEC) (Prokaryotes > Bacteria > Enterobacteria > Escherichia)
Genes are placed on KEGG's reference pathway by orthology. The organism may not use every step.
Class: Metabolism > Metabolism of cofactors and vitamins

Riboflavin biosynthesis, plants and bacteria, GTP => riboflavin/FMN/FAD (module M00125, complete in this genome):
1) GTP => 2,5-Diamino-6-(5-phospho-D-ribosylamino)pyrimidin-4(3H)-one. GTP + 4 H2O <=> Formate + 2,5-Diamino-6-(5-phospho-D-ribosylamino)pyrimidin-4(3H)-one + 2 Orthophosphate (R00425, EC 3.5.4.25). Catalysed by GTP cyclohydrolase II: ribA (O3O_11675).
2) 2,5-Diamino-6-(5-phospho-D-ribosylamino)pyrimidin-4(3H)-one => 5-Amino-6-(5'-phosphoribosylamino)uracil. 2,5-Diamino-6-(5-phospho-D-ribosylamino)pyrimidin-4(3H)-one + H2O <=> 5-Amino-6-(5'-phosphoribosylamino)uracil + Ammonia (R03459, EC 3.5.4.26). Catalysed by diaminohydroxyphosphoribosylaminopyrimidine deaminase / 5-amino-6-(5-phosphoribosylamino)uracil reductase: ribD (O3O_05860).
3) 5-Amino-6-(5'-phosphoribosylamino)uracil => 5-Amino-6-(5'-phospho-D-ribitylamino)uracil. 5-Amino-6-(5'-phospho-D-ribitylamino)uracil + NADP+ <=> 5-Amino-6-(5'-phosphoribosylamino)uracil + NADPH + H+ (R03458, EC 1.1.1.193). Catalysed by diaminohydroxyphosphoribosylaminopyrimidine deaminase / 5-amino-6-(5-phosphoribosylamino)uracil reductase: ribD.
4) 5-Amino-6-(5'-phospho-D-ribitylamino)uracil => 5-Amino-6-(1-D-ribitylamino)uracil. 5-Amino-6-(5'-phospho-D-ribitylamino)uracil + H2O <=> 5-Amino-6-(1-D-ribitylamino)uracil + Orthophosphate (R07280, EC 3.1.3.104). Catalysed by FMN hydrolase / 5-amino-6-(5-phospho-D-ribitylamino)uracil phosphatase: O3O_08165; FMN hydrolase / 5-amino-6-(5-phospho-D-ribitylamino)uracil phosphatase: O3O_00535.
5) New starting compound: D-Ribulose 5-phosphate => L-3,4-Dihydroxybutan-2-one 4-phosphate. D-Ribulose 5-phosphate <=> L-3,4-Dihydroxybutan-2-one 4-phosphate + Formate (R07281, EC 4.1.99.12). Catalysed by 3,4-dihydroxy 2-butanone 4-phosphate synthase: ribB (O3O_21905).
6) 5-Amino-6-(1-D-ribitylamino)uracil + L-3,4-Dihydroxybutan-2-one 4-phosphate => 6,7-Dimethyl-8-(D-ribityl)lumazine. 5-Amino-6-(1-D-ribitylamino)uracil + L-3,4-Dihydroxybutan-2-one 4-phosphate <=> 6,7-Dimethyl-8-(D-ribityl)lumazine + 2 H2O + Orthophosphate (R04457, EC 2.5.1.78). Catalysed by 6,7-dimethyl-8-ribityllumazine synthase: ribH (O3O_05865).
7) 6,7-Dimethyl-8-(D-ribityl)lumazine => Riboflavin. 2 6,7-Dimethyl-8-(D-ribityl)lumazine <=> Riboflavin + 5-Amino-6-(1-D-ribitylamino)uracil (R00066, EC 2.5.1.9). Catalysed by riboflavin synthase: O3O_13720.
8) Riboflavin => FMN. ATP + Riboflavin <=> ADP + FMN (R00549, EC 2.7.1.26). Catalysed by riboflavin kinase / FMN adenylyltransferase: O3O_03960.
9) FMN => FAD. ATP + FMN <=> Diphosphate + FAD (R00161, EC 2.7.7.2). Catalysed by riboflavin kinase / FMN adenylyltransferase: O3O_03960.

Further reactions:
* FMN => Riboflavin. FMN + H2O <=> Riboflavin + Orthophosphate (R00548, EC 3.1.3.102, 3.1.3.2). Catalysed by 4-phytase / acid phosphatase: O3O_08855; acid phosphatase (class B): aphA (O3O_01780); FMN hydrolase / 5-amino-6-(5-phospho-D-ribitylamino)uracil phosphatase: O3O_08165; FMN hydrolase / 5-amino-6-(5-phospho-D-ribitylamino)uracil phosphatase: O3O_00535.
* Riboflavin => Reduced riboflavin. Reduced riboflavin + NADP+ <=> Riboflavin + NADPH + H+ (R05707, EC 1.5.1.41). Catalysed by NAD(P)H-flavin reductase: fre (O3O_00690).
* FMN => Reduced FMN. Reduced FMN + NAD+ <=> FMN + NADH + H+ (R05705, EC 1.5.1.41). Catalysed by NAD(P)H-flavin reductase: fre.
* Dimethylallyl phosphate + Reduced FMN => Prenylated FMNH2. Dimethylallyl phosphate + Reduced FMN <=> Prenylated FMNH2 + Orthophosphate (R11225, EC 2.5.1.129). Catalysed by flavin prenyltransferase: O3O_17695, O3O_19810.
* FMN => Reduced FMN. Reduced FMN + NADP+ <=> FMN + NADPH + H+ (R05706, EC 1.5.1.38). Catalysed by FMN reductase: O3O_08640.
* Riboflavin => Reduced riboflavin. Reduced riboflavin + NAD+ <=> Riboflavin + NADH + H+ (R09750, EC 1.5.1.41). Catalysed by NAD(P)H-flavin reductase: fre.
* Dimethylallyl diphosphate => Dimethylallyl phosphate. Dimethylallyl diphosphate + H2O <=> Dimethylallyl phosphate + Orthophosphate (R12896, EC 3.6.1.-). Catalysed by ADP-ribose diphosphatase: nudF (O3O_21870); phosphatase NudJ: O3O_10730.
* Prenol => Dimethylallyl phosphate. Prenol + ATP <=> Dimethylallyl phosphate + ADP (R12897, EC 2.7.1.-). Catalysed by hydroxyethylthiazole kinase: O3O_16695.

Modules complete in this genome:
* Riboflavin biosynthesis, plants and bacteria, GTP => riboflavin/FMN/FAD (M00125)
